Path2Models BMID000000140362: Amino sugar and nucleotide sugar metabolism
Organism: Rhodococcus sp. (strain RHA1)
33 reactions and 76 genes.
The model assigns no subsystems; reactions are grouped by the KEGG pathway of their KEGG reaction, so a group may be only a fragment of its pathway. Arrows are two-way because the pipeline did not curate directions.

reaction | equation | compartment | EC | gene rule | PMID
MNXR2597_i: GDP-L-fucose:NADP+ 4-oxidoreductase (3,5-epimerizing) | H(+) + GDP-4-dehydro-6-deoxy-alpha-D-mannose(2-) + NADPH ⇌ GDP-beta-L-fucose(2-) + NADP(+) | intracellular | 1.1.1.271 | RHA1_ro05445 or MetaCyc_GJJ1_5442_MONOMER | -
MNXR55988_i: UDP-N-acetylmuramate:NADP+ oxidoreductase | H(+) + UDP-N-acetyl-3-O-(1-carboxylatovinyl)-alpha-D-glucosamine + NADPH ⇌ NADP(+) + UDP-N-acetyl-alpha-D-muramate | intracellular | 1.1.1.158 | RHA1_ro02086 or MetaCyc_GJJ1_2084_MONOMER | -
MNXR56251_i: UDP-N-acetylmuramate:NADP+ oxidoreductase | H(+) + NADH(2-) + UDP-N-acetyl-3-O-(1-carboxylatovinyl)-alpha-D-glucosamine ⇌ UDP-N-acetyl-alpha-D-muramate + NAD(+) | intracellular | 1.1.1.158 | RHA1_ro02086 | -
MNXR24865_i: UDP-glucose:NAD+ 6-oxidoreductase | H2O + UDP-D-glucose(2-) + 2 NAD(+) ⇌ 3 H(+) + 2 NADH(2-) + UDP-alpha-D-glucuronate(3-) | intracellular | 1.1.1.22 | RHA1_ro05446 or RHA1_ro05455 or MetaCyc_GJJ1_5443_MONOMER or MetaCyc_GJJ1_5452_MONOMER | -
MNXR2783_i: GDP-mannose 4,6-hydro-lyase (GDP-4-dehydro-6-deoxy-D-mannose-forming) | H2O + GDP-4-dehydro-6-deoxy-alpha-D-mannose(2-) ⇌ GDP-alpha-D-mannose | intracellular | 4.2.1.47 | RHA1_ro05444 or MetaCyc_GJJ1_5441_MONOMER | -
MNXR3412_i: GTP:alpha-D-mannose-1-phosphate guanylyltransferase | H(+) + GTP + alpha-D-mannose 1-phosphate(2-) ⇌ diphosphate(3-) + GDP-alpha-D-mannose | intracellular | 2.7.7.13 | RHA1_ro06307 or MetaCyc_GJJ1_5432_MONOMER or MetaCyc_GJJ1_6304_MONOMER | -
MNXR55693_i: GDP:D-mannose-1-phosphate guanylyltransferase | H(+) + GDP-alpha-D-mannose + phosphate ⇌ H(+) + GDP(2-) + alpha-D-mannose 1-phosphate(2-) | intracellular | 2.7.7.22 | RHA1_ro06307 or MetaCyc_GJJ1_5432_MONOMER | -
MNXR4351_i: D-mannose 6-phosphate 1,6-phosphomutase | alpha-D-mannose 1-phosphate(2-) ⇌ D-mannopyranose 6-phosphate(2-) | intracellular | 5.4.2.8 | RHA1_ro06256 or RHA1_ro06316 or MetaCyc_GJJ1_6253_MONOMER or MetaCyc_GJJ1_6313_MONOMER | -
MNXR35641_i: D-mannose-6-phosphate aldose-ketose-isomerase | beta-D-fructofuranose 6-phosphate(2-) ⇌ D-mannopyranose 6-phosphate(2-) | intracellular | 5.3.1.8 | RHA1_ro05436 or RHA1_ro06318 or MetaCyc_GJJ1_5433_MONOMER or MetaCyc_GJJ1_6315_MONOMER | -
MNXR37123_i: UTP:alpha-D-glucose-1-phosphate uridylyltransferase | H(+) + diphosphate(3-) + UDP-D-glucose(2-) ⇌ H(+) + UTP (3-) + alpha-D-glucose 1-phosphate(2-) | intracellular | 2.7.7.9 | RHA1_ro05437 or RHA1_ro05632 or MetaCyc_GJJ1_5434_MONOMER or MetaCyc_GJJ1_5629_MONOMER | -
MNXR34277_i: alpha-D-Glucose 1-phosphate 1,6-phosphomutase | alpha-D-glucose 6-phosphate(2-) ⇌ alpha-D-glucose 1-phosphate(2-) | intracellular | 5.4.2.10, 5.4.2.2, 5.4.2.5, 5.4.2.6, 5.4.2.8 | RHA1_ro06413 or MetaCyc_GJJ1_6410_MONOMER | -
MNXR56013_i: UDP-glucose:alpha-D-galactose-1-phosphate uridylyltransferase | alpha-D-galactose 1-phosphate(2-) + UDP-D-glucose(2-) ⇌ alpha-D-glucose 1-phosphate(2-) + UDP-alpha-D-galactose | intracellular | 2.7.7.12 | RHA1_ro05491 or MetaCyc_GJJ1_5488_MONOMER | -
MNXR33817_i: CTP:alpha-D-glucose-1-phosphate cytidylyltransferase | H(+) + diphosphate(3-) + CDP-D-glucose(2-) ⇌ H(+) + CTP(3-) + alpha-D-glucose 1-phosphate(2-) | intracellular | 2.7.7.33 | RHA1_ro05747 or MetaCyc_GJJ1_5744_MONOMER | -
MNXR33815_i: ATP:alpha-D-glucose-1-phosphate adenylyltransferase | H(+) + ATP + alpha-D-glucose 1-phosphate(2-) ⇌ diphosphate(3-) + ADP-D-glucose | intracellular | 2.7.7.27 | RHA1_ro05975 or MetaCyc_GJJ1_5972_MONOMER | -
MNXR5200_i: UTP:N-acetyl-alpha-D-glucosamine-1-phosphate uridylyltransferase | H(+) + diphosphate(3-) + UDP-N-acetyl-alpha-D-glucosamine(2-) ⇌ H(+) + UTP (3-) + N-acetyl-alpha-D-glucosamine 1-phosphate(2-) | intracellular | 2.7.7.23 | RHA1_ro05724 or MetaCyc_GJJ1_5721_MONOMER | -
MNXR2417_i: Acetyl-CoA:D-glucosamine-1-phosphate N-acetyltransferase | H(+) + CoA + N-acetyl-alpha-D-glucosamine 1-phosphate(2-) ⇌ acetyl-CoA(4-) + alpha-D-glucosamine 1-phosphate(1-) | intracellular | 2.3.1.157 | RHA1_ro05724 or MetaCyc_GJJ1_5721_MONOMER | -
MNXR375_i: acetyl-CoA:D-glucosamine-6-phosphate N-acetyltransferase | H(+) + CoA + N-acetyl-D-glucosamine 6-phosphate ⇌ acetyl-CoA(4-) + 2-ammonio-2-deoxy-D-glucopyranose 6-phosphate(1-) | intracellular | 2.3.1.4 | RHA1_ro01548 | -
MNXR37162_i: L-glutamine:D-fructose-6-phosphate isomerase (deaminating) | L-glutamine zwitterion + beta-D-fructofuranose 6-phosphate(2-) ⇌ 2-ammonio-2-deoxy-D-glucopyranose 6-phosphate(1-) + L-glutamate | intracellular | 2.6.1.16 | RHA1_ro06177 or RHA1_ro01547 or MetaCyc_GJJ1_6174_MONOMER | -
MNXR37125_i: D-glucosamine-6-phosphate aminohydrolase (ketol isomerizing) | H2O + 2-ammonio-2-deoxy-D-glucopyranose 6-phosphate(1-) ⇌ NH4(+) + beta-D-fructofuranose 6-phosphate(2-) | intracellular | 3.5.99.6 | RHA1_ro01547 or RHA1_ro06177 or MetaCyc_GJJ1_1546_MONOMER | -
MNXR35757_i: alpha-D-Glucose 6-phosphate ketol-isomerase | beta-D-fructofuranose 6-phosphate(2-) ⇌ alpha-D-glucose 6-phosphate(2-) | intracellular | 5.3.1.9 | RHA1_ro05567 or RHA1_ro11063 or RHA1_ro11167 or RHA1_ro11327 or MetaCyc_GJJ1_8950_MONOMER or MetaCyc_GJJ1_9054_MONOMER or MetaCyc_GJJ1_9214_MONOMER or MetaCyc_GJJ1_5564_MONOMER | -
MNXR14890_i: ATP:alpha-D-glucose 6-phosphotransferase | H(+) + alpha-D-glucose 6-phosphate(2-) + ADP ⇌ ATP + alpha-D-glucose | intracellular | 2.7.1.1, 2.7.1.2 | RHA1_ro01116 or RHA1_ro01359 or RHA1_ro04278 or RHA1_ro05185 or RHA1_ro06824 | -
MNXR14977_i: Polyphosphate:D-glucose 6-phosphotransferase | an oligophosphate + alpha-D-glucose ⇌ an oligophosphate + alpha-D-glucose 6-phosphate(2-) | intracellular | 2.7.1.63 | RHA1_ro06824 or RHA1_ro01116 or RHA1_ro01359 or RHA1_ro04278 or RHA1_ro05185 | -
MNXR35952_i: ATP:D-fructose 6-phosphotransferase | H(+) + ADP + beta-D-fructofuranose 6-phosphate(2-) ⇌ beta-D-fructofuranose + ATP | intracellular | 2.7.1.1, 2.7.1.4 | RHA1_ro02811 | -
MNXR542_i: N-Acetyl-D-glucosamine-6-phosphate amidohydrolase | H2O + N-acetyl-D-glucosamine 6-phosphate ⇌ acetate + 2-ammonio-2-deoxy-D-glucopyranose 6-phosphate(1-) | intracellular | 3.5.1.25 | RHA1_ro01548 or MetaCyc_GJJ1_1547_MONOMER | -
MNXR4183_i: D-Glucosamine 1-phosphate 1,6-phosphomutase | alpha-D-glucosamine 1-phosphate(1-) ⇌ 2-ammonio-2-deoxy-D-glucopyranose 6-phosphate(1-) | intracellular | 5.4.2.10, 5.4.2.2 | RHA1_ro06173 or MetaCyc_GJJ1_6170_MONOMER | -
MNXR55540_i: UTP:alpha-D-galactose-1-phosphate uridylyltransferase | H(+) + diphosphate(3-) + UDP-alpha-D-galactose ⇌ H(+) + UTP (3-) + alpha-D-galactose 1-phosphate(2-) | intracellular | 2.7.7.10 | RHA1_ro05491 | -
MNXR32659_i: ATP:D-galactose 1-phosphotransferase | H(+) + alpha-D-galactose 1-phosphate(2-) + ADP ⇌ ATP + D-galactopyranose | intracellular | 2.7.1.6 | RHA1_ro05490 | -
MNXR55998_i: UDP-glucose 4-epimerase | UDP-D-glucose(2-) ⇌ UDP-alpha-D-galactose | intracellular | 5.1.3.2 | RHA1_ro02058 or RHA1_ro03648 or RHA1_ro04260 or RHA1_ro06809 or MetaCyc_GJJ1_7633_MONOMER or MetaCyc_GJJ1_1657_MONOMER or MetaCyc_GJJ1_2056_MONOMER or MetaCyc_GJJ1_5742_MONOMER or MetaCyc_GJJ1_3645_MONOMER or MetaCyc_GJJ1_4257_MONOMER or MetaCyc_GJJ1_6806_MONOMER | -
MNXR55980_i: Phosphoenolpyruvate:UDP-N-acetyl-D-glucosamine 1-carboxyvinyl-transferase | UDP-N-acetyl-alpha-D-glucosamine(2-) + phosphoenolpyruvate ⇌ UDP-N-acetyl-3-O-(1-carboxylatovinyl)-alpha-D-glucosamine + phosphate | intracellular | 2.5.1.7 | RHA1_ro01468 or MetaCyc_GJJ1_1467_MONOMER | -
MNXR5635_i: chitobiose N-acetylglucosaminohydrolase | N,N'-diacetylchitobiose + H2O ⇌ 2 N-acetyl-D-glucosamine | intracellular | 3.2.1.52 | RHA1_ro05196 or MetaCyc_GJJ1_5193_MONOMER | -
MNXR15961_i: Protein-N(pai)-phosphohistidine:sugar N(pai)-phosphotransferase | 2 H(+) + N-acetyl-D-glucosamine 6-phosphate + Protein histidine ⇌ N-acetyl-D-glucosamine + Protein N(pi)-phospho-L-histidine | intracellular | 2.7.1.69 | RHA1_ro01550 or RHA1_ro01551 or RHA1_ro01552 | -
MNXR55038_i: N-Acetyl-D-glucosamine 6-phosphate 2-epimerase | N-acetyl-D-glucosamine 6-phosphate ⇌ N-acetyl-D-mannosamine-6-phosphate | intracellular | 5.1.3.9 | - | -
MNXR55039_i: ATP:N-acyl-D-mannosamine 6-phosphotransferase | H(+) + N-acetyl-D-mannosamine-6-phosphate + ADP ⇌ ATP + N-acetyl-alpha-D-mannosamine | intracellular | 2.7.1.59, 2.7.1.60 | - | -